AGORA2 Leuconostoc gelidum JB7: Exchange/demand reaction
Organism: Leuconostoc gelidum JB7
138 reactions and 113 genes.
Reactions are grouped by the subsystem they have in other AGORA2 strains.

reaction | equation | compartment | EC | gene rule | PMID
Demand for ATP, Cytosolic | ATP + H2O → ADP + H+ + phosphate | cytoplasm | - | - | -
DNA replication | → DNA replication | cytoplasm | - | g.25724.CDS.155 and g.25724.CDS.1285 and (g.25724.CDS.1535 or g.25724.CDS.1174) and g.25724.CDS.1296 and g.25724.CDS.448 and g.25724.CDS.187 and g.25724.CDS.692 and g.25724.CDS.1580 and g.25724.CDS.1805 and unknown gene and g.25724.CDS.1616 and g.25724.CDS.537 and g.25724.CDS.1192 and g.25724.CDS.785 and g.25724.CDS.1605 and g.25724.CDS.317 and g.25724.CDS.140 and g.25724.CDS.1083 and g.25724.CDS.208 and g.25724.CDS.1178 and g.25724.CDS.315 and g.25724.CDS.752 and g.25724.CDS.225 | -
Protein biosynthesis | → Protein biosynthesis | cytoplasm | - | g.25724.CDS.899 and g.25724.CDS.1712 and g.25724.CDS.845 and g.25724.CDS.265 and g.25724.CDS.381 and g.25724.CDS.808 and g.25724.CDS.508 and g.25724.CDS.274 and g.25724.CDS.221 and g.25724.CDS.1640 and g.25724.CDS.1495 and g.25724.CDS.646 and g.25724.CDS.1220 and g.25724.CDS.1099 and g.25724.CDS.743 and g.25724.CDS.1383 and g.25724.CDS.1197 and g.25724.CDS.1093 and g.25724.CDS.1589 and g.25724.CDS.950 and g.25724.CDS.24 and g.25724.CDS.856 and g.25724.CDS.1756 and g.25724.CDS.1442 and g.25724.CDS.1663 and g.25724.CDS.1046 and g.25724.CDS.1203 and g.25724.CDS.620 and g.25724.CDS.750 and g.25724.CDS.777 and g.25724.CDS.998 and g.25724.CDS.606 and g.25724.CDS.1444 and g.25724.CDS.1604 and g.25724.CDS.568 and g.25724.CDS.1745 and g.25724.CDS.1310 and g.25724.CDS.249 and g.25724.CDS.89 and g.25724.CDS.971 and g.25724.CDS.793 and g.25724.CDS.1331 and g.25724.CDS.870 and g.25724.CDS.1680 and g.25724.CDS.1227 and g.25724.CDS.1669 and g.25724.CDS.1487 and g.25724.CDS.488 and g.25724.CDS.259 and g.25724.CDS.1200 and g.25724.CDS.1218 and g.25724.CDS.996 and g.25724.CDS.1661 and g.25724.CDS.1001 and g.25724.CDS.1595 and g.25724.CDS.1273 and g.25724.CDS.1077 and g.25724.CDS.1101 and g.25724.CDS.501 and g.25724.CDS.1448 and g.25724.CDS.582 and g.25724.CDS.656 and g.25724.CDS.1440 and g.25724.CDS.1105 and g.25724.CDS.1006 and g.25724.CDS.984 and g.25724.CDS.1390 and g.25724.CDS.1643 and g.25724.CDS.993 and g.25724.CDS.1328 and g.25724.CDS.1627 and g.25724.CDS.621 and g.25724.CDS.1531 and g.25724.CDS.1429 and g.25724.CDS.20 and g.25724.CDS.1034 and g.25724.CDS.1260 | -
RNA transcription | → RNA transcription | cytoplasm | - | g.25724.CDS.1435 and g.25724.CDS.152 and g.25724.CDS.728 and g.25724.CDS.1521 and g.25724.CDS.1759 and unknown gene and g.25724.CDS.1688 and g.25724.CDS.1393 and (g.25724.CDS.1276 or g.25724.CDS.1302) and g.25724.CDS.507 and g.25724.CDS.668 and g.25724.CDS.883 and g.25724.CDS.1657 | -
Boundary reactions, cytoplasm, leaves the system: 2-(Hydroxymethyl)phenol; 5-Methylthio-D-ribose; Hydroquinone; L-homocysteine; teichuronic acid (GlcA + GalNac, 45 repeating unit).
Boundary reactions, cytoplasm, both ways: 4,5-dihydroxy-2,3-pentanedione; Produced biomass; Peptidoglycan polymer (n-1 subunits).
Boundary reactions, extracellular, both ways: meso-2,6-Diaminoheptanedioate; 2-Demethylmenaquinone 8; 3-methyl-2-oxopentanoate; 4-Aminobenzoate; 4-Amino-5-hydroxymethyl-2-methylpyrimidine; Acetate; Acetaldehyde; N-acetyl-D-glucosamine; D-alanine; L-alanine; L-alanyl-L-aspartate; L-alanyl-L-glutamine; L-alanyl-L-glutamate; L-alanylglycine; L-alanyl-L-histidine; L-alanyl-L-leucine; L-alanyl-L-threonine; L-arabinose; Arbutin; Arsenobetaine; L-asparagine; Biotin; benzoate; Benzamide; calcium(2+); Cadmium; cellobiose; L-cysteinylglycine; Chloride; Carbon dioxide; Co2+; crotonobetaine; Cu2+; Dextrin; Gemcitabine; 2,2-Difluorodeoxyuridine; Diacetyl; Ethanol; Fe2+; Fe3+; Folate; D-Fructose; D-Galactose; galactitol; D-Glucosamine; gamma-butyrobetaine; D-glucose; D-gluconate; L-glutamine; Glycine; Glycyl-L-asparagine; Glycyl-L-aspartate; glycine betaine; Glycerol; Glycerol 3-phosphate; Gly-Cys; Glycyl-L-glutamine; Glycyl-L-glutamate; Glycylleucine; Glycyl-L-methionine; Glycylphenylalanine; Glycylproline; Glycyl-L-tyrosine; Guanine; proton; Water; Hg2+; L-histidine; Hypoxanthine; potassium; D-lactate; L-lactate; Lactulose; Lactose; L-lysine; L-malate; Maltose; Maltohexaose; maltotriose; D-Mannose; mannotriose (beta-1,4); Melibiose; D-Methionine; L-methionine; L-methionyl-L-alanine; L-Methionine Sulfoxide; magnesium; Mn2+; D-Mannitol; Menaquinone 8; Sodium; Nicotinamide; Ammonium; nickel; NMN; O2; octadecanoate (n-C18:0); Lead; L-phenylalanine; Protoheme; hydrogenphosphate; (R)-Pantothenate; Putrescine; Pyridoxamine; Pyridoxal; Pyridoxine; Ubiquinone-8; Raffinose; Riboflavin; Salicin; D-glucitol; D-serine; L-serine; Siroheme; sulfate; Spermidine; Stachyose; Succinate; Sucrose; Thiamin; Trehalose; L-tryptophan; uracil; L-valine; aldehydo-D-xylose; Zinc.